# Cardiolipin Biosynthesis CL(16:0/16:1(9Z)/18:2(9Z,12Z)/18:2(9Z,12Z)) (SMP0098357, PW099380)

Organism: Drosophila melanogaster
Category: Metabolite Pathway / Metabolic

## Description
Cardiolipin (CL) is an important component of the inner mitochondrial membrane where it constitutes about 20% of the total lipid composition. It is essential for the optimal function of numerous enzymes that are involved in mitochondrial energy metabolism (Wikipedia). Cardiolipin biosynthesis occurs mainly in the mitochondria, but there also exists an alternative synthesis route for CDP-diacylglycerol that takes place in the endoplasmic reticulum. This second route may supplement this pathway. All membrane-localized enzymes are coloured dark green in the image. First, dihydroxyacetone phosphate (or glycerone phosphate) from glycolysis is used by the cytosolic enzyme glycerol-3-phosphate dehydrogenase [NAD(+)] to synthesize sn-glycerol 3-phosphate. Second, the mitochondrial outer membrane enzyme glycerol-3-phosphate acyltransferase esterifies an acyl-group to the sn-1 position of sn-glycerol 3-phosphate to form 1-acyl-sn-glycerol 3-phosphate (lysophosphatidic acid or LPA). Third, the enzyme 1-acyl-sn-glycerol-3-phosphate acyltransferase converts LPA into phosphatidic acid (PA or 1,2-diacyl-sn-glycerol 3-phosphate) by esterifying an acyl-group to the sn-2 position of the glycerol backbone. PA is then transferred to the inner mitochondrial membrane to continue cardiolipin synthesis. Fourth, magnesium-dependent phosphatidate cytidylyltransferase catalyzes the conversion of PA into CDP-diacylglycerol. Fifth, CDP-diacylglycerol--glycerol-3-phosphate 3-phosphatidyltransferase synthesizes phosphatidylglycerophosphate (PGP). Sixth, phosphatidylglycerophosphatase and protein-tyrosine phosphatase dephosphorylates PGP to form phosphatidylglycerol (PG). Last, cardiolipin synthase catalyzes the synthesis of cardiolipin by transferring a phosphatidyl group from a second CDP-diacylglycerol to PG. It requires a divalent metal cation cofactor.

## Proteins
Phosphatidate cytidylyltransferase (CdsA-RA, B6IDT4); BcDNA.GH07066 (mino, Q9Y137); 1-acyl-sn-glycerol-3-phosphate acyltransferase (Agpat1, Q9VYJ4); Glycerol-3-phosphate dehydrogenase [NAD(+)], cytoplasmic (Gpdh, Q9VML0); CDP-diacylglycerol--glycerol-3-phosphate 3-phosphatidyltransferase (PL D, Q9VE36); Phosphatidylglycerophosphatase and protein-tyrosine phosphatase 1 (PTPMT1, Q9VCI6); Probable cardiolipin synthase (CMP-forming) (CLS, Q9VBN4)

## Metabolites
CDP-DG(16:0/16:1(9Z)); CDP-DG(18:2(9Z,12Z)/18:2(9Z,12Z)); CL(16:0/16:1(9Z)/18:2(9Z,12Z)/18:2(9Z,12Z)); Coenzyme A; Cytidine monophosphate; Cytidine triphosphate; Dihydroxyacetone phosphate; Glycerol 3-phosphate; Hydrogen Ion; LPA(16:0/0:0); NAD; NADH; PA(16:0/16:1(9Z)); PG(16:0/16:1(9Z)); PGP(16:0/16:1(9Z)); Palmitoleyl-CoA; Palmityl-CoA; Phosphate; Pyrophosphate; Water

## Reactions
1. NADH + Dihydroxyacetone phosphate + Hydrogen Ion => NAD + Glycerol 3-phosphate; catalyst: Glycerol-3-phosphate dehydrogenase [NAD(+)], cytoplasmic (Gpdh)
2. Palmityl-CoA + Glycerol 3-phosphate => Coenzyme A + LPA(16:0/0:0); catalyst: BcDNA.GH07066 (mino)
3. LPA(16:0/0:0) + Palmitoleyl-CoA => Coenzyme A + PA(16:0/16:1(9Z)); catalyst: 1-acyl-sn-glycerol-3-phosphate acyltransferase (Agpat1)
4. Transport: PA(16:0/16:1(9Z)) [Mitochondrial Outer Membrane] => PA(16:0/16:1(9Z)) [Mitochondrial Inner Membrane]
5. Cytidine triphosphate + PA(16:0/16:1(9Z)) => CDP-DG(16:0/16:1(9Z)) + Pyrophosphate; catalyst: Phosphatidate cytidylyltransferase (CdsA-RA); EC 2.7.7.41
6. CDP-DG(16:0/16:1(9Z)) + Glycerol 3-phosphate => PGP(16:0/16:1(9Z)) + Cytidine monophosphate; catalyst: CDP-diacylglycerol--glycerol-3-phosphate 3-phosphatidyltransferase (PL D); EC 2.7.8.5
7. PGP(16:0/16:1(9Z)) + Water => PG(16:0/16:1(9Z)) + Phosphate; catalyst: Phosphatidylglycerophosphatase and protein-tyrosine phosphatase 1 (PTPMT1)
8. PG(16:0/16:1(9Z)) + CDP-DG(18:2(9Z,12Z)/18:2(9Z,12Z)) => Cytidine monophosphate + CL(16:0/16:1(9Z)/18:2(9Z,12Z)/18:2(9Z,12Z)); catalyst: Probable cardiolipin synthase (CMP-forming) (CLS)

## Linked pathways
Glycolysis via Dihydroxyacetone phosphate

## References
PMID 21676256, PMID 22409430, PMID 21985965, PMID 10731132, PMID 12537568, PMID 12537572